Path2Models BMID000000141049: Aflatoxin biosynthesis
Organism: Shewanella pealeana (strain ATCC 700345 / ANG-SQ1)
1 reaction and 1 gene.
The model assigns no subsystems; reactions are grouped by the KEGG pathway of their KEGG reaction, so a group may be only a fragment of its pathway. Arrows are two-way because the pipeline did not curate directions.

1. Acetyl-CoA:carbon-dioxide ligase (ADP-forming), EC 6.4.1.2
   H(+) + malonyl-CoA(5-) + ADP + phosphate <=> acetyl-CoA(4-) + ATP + bicarbonate  (intracellular)
   Genes: Spea_0533
   KEGG R00742